A KEGG organism pathway
Organism: Bacillus cereus F837/76 (Prokaryotes > Bacteria > Bacilli > Bacillus)
Genes are placed on KEGG's reference pathway by orthology. The organism may not use every step.

[Reactions]
Succinate + Quinone => Fumarate + Hydroquinone. Quinone + Succinate <=> Hydroquinone + Fumarate (R02164, EC 1.3.5.1). Catalysed by succinate dehydrogenase flavoprotein subunit: bcf_22605; succinate dehydrogenase iron-sulfur subunit: bcf_22600; succinate dehydrogenase cytochrome b subunit: bcf_22610.
Ubiquinone + NADH + H+ => Ubiquinol + NAD+. Ubiquinone + NADH + H+ + 4 H+ <=> Ubiquinol + NAD+ + 4 H+ (R11945, EC 7.1.1.2). Catalysed by NADH-quinone oxidoreductase subunit A: bcf_26580; NADH-quinone oxidoreductase subunit B: bcf_26575; NADH-quinone oxidoreductase subunit C: bcf_26570; NADH-quinone oxidoreductase subunit D: bcf_26565; NADH-quinone oxidoreductase subunit H: bcf_26560; NADH-quinone oxidoreductase subunit I: bcf_26555; NADH-quinone oxidoreductase subunit J: bcf_26550; NADH-quinone oxidoreductase subunit K: bcf_26545; NADH-quinone oxidoreductase subunit L: bcf_26540; NADH-quinone oxidoreductase subunit M: bcf_26535; NADH-quinone oxidoreductase subunit N: bcf_26530.

[Other genes on the map]
bcf_09570: Cytochrome d ubiquinol oxidase subunit I [K00425; EC 7.1.1.7]
bcf_24065: Cytochrome d ubiquinol oxidase subunit I [K00425; EC 7.1.1.7]
bcf_26165: Cytochrome d ubiquinol oxidase subunit I [K00425; EC 7.1.1.7]
bcf_09575: Cytochrome d ubiquinol oxidase subunit II [K00426; EC 7.1.1.7]
bcf_19770: Cytochrome d ubiquinol oxidase subunit II [K00426; EC 7.1.1.7]
bcf_24070: Cytochrome d ubiquinol oxidase subunit II [K00426; EC 7.1.1.7]
bcf_26170: Cytochrome d ubiquinol oxidase subunit II [K00426; EC 7.1.1.7]
bcf_19850: Polyphosphate kinase [K00937; EC 2.7.4.1]
bcf_26640: F-type H+-transporting ATPase subunit a [K02108]
bcf_26630: F-type H+-transporting ATPase subunit b [K02109]
bcf_26635: F-type H+-transporting ATPase subunit c [K02110]
bcf_26620: ATP synthase alpha chain [K02111; EC 7.1.2.2, 7.2.2.1]
bcf_26605: ATP synthase beta chain [K02112; EC 7.1.2.2, 7.2.2.1]
bcf_26625: F-type H+-transporting ATPase subunit delta [K02113]
bcf_26600: F-type H+-transporting ATPase subunit epsilon [K02114]
bcf_26610: F-type H+-transporting ATPase subunit gamma [K02115]
bcf_19600: Heme O synthase, protoheme IX farnesyltransferase [K02257; EC 2.5.1.141]
bcf_19605: Heme A synthase, cytochrome oxidase biogenesis protein Cox15-CtaA [K02259; EC 1.17.99.9]
bcf_19590: Cytochrome c oxidase polypeptide I [K02274; EC 7.1.1.9]
bcf_19595: Cytochrome c oxidase polypeptide II [K02275; EC 7.1.1.9]
bcf_19585: Cytochrome c oxidase polypeptide III [K02276; EC 7.1.1.9]
bcf_19580: Cytochrome c oxidase, subunit IV [K02277; EC 7.1.1.9]
bcf_03600: Quinol oxidase subunit II [K02826; EC 7.1.1.5]
bcf_03595: Quinol oxidase subunit I [K02827; EC 7.1.1.5]
bcf_03590: Quinol oxidase subunit IIII [K02828; EC 7.1.1.5]
bcf_03585: Quinol oxidase subunit IV [K02829; EC 7.1.1.5]
bcf_24695: NADH dehydrogenase [K03885; EC 1.6.5.9]
bcf_24750: NADH dehydrogenase [K03885; EC 1.6.5.9]
bcf_25445: NADH dehydrogenase [K03885; EC 1.6.5.9]
bcf_07705: Menaquinone-cytochrome C reductase iron-sulfur subunit [K03886; EC 7.1.1.8]
bcf_07710: Menaquinone-cytochrome c reductase, cytochrome B subunit [K03887; EC 7.1.1.8]
bcf_07715: Menaquinone-cytochrome C oxidoreductase, cytochrome C subunit [K03888; EC 7.1.1.8]
bcf_25770: Pyrophosphatase PpaX [K06019; EC 3.6.1.1]
bcf_13830: Manganese-dependent inorganic pyrophosphatase [K15986; EC 3.6.1.1]

This pathway is Oxidative phosphorylation - Bacillus cereus F837/76.
KEGG pathway bcf00190
Class: Metabolism > Energy metabolism

[Modules complete in this genome]
Cytochrome bc1 complex respiratory unit (M00151)
Cytochrome c oxidase, prokaryotes (M00155)
Cytochrome aa3-600 menaquinol oxidase (M00416)
F-type ATPase, prokaryotes and chloroplasts (M00157)
